UDP-alpha-D-galactose biosynthesis in an organism or community that the file does not name
Subsystem of Rectum.out.p_ctg.gfa.seq.fa.len.linear.fa.bin.721 (ParkinsonLab/ChickenGIT_modeling), a genome-scale metabolic model of an organism or community that the file does not name. It holds 3 reactions and 1 gene.

- UDP-glucose ⇌ UDP-galactose in the cytosol. UDPglucose 4-epimerase (EC 5.1.3.2), encoded by sequence_2_394834_395820.
- UDP-N-acetylglucosamine ⇌ UDP-N-acetyl-D-galactosamine in the cytosol. UDP-N-acetyl-D-glucosamine 4-epimerase (EC 5.1.3.2), encoded by sequence_2_394834_395820.
- dTDPglucose ⇌ dTDP-galactose in the cytosol. dTDPglucose 4-epimerase (EC 5.1.3.2), encoded by sequence_2_394834_395820.